Glycerolipid metabolism in Neisseria bacilliformis
Subsystem of 267212.13 (emmamglass/ProbioticsAndWomensHealth), a genome-scale metabolic model of Neisseria bacilliformis. It holds 3 reactions and 4 genes.
The model file names no subsystems; reactions are grouped by the subsystem or pathway that their identifiers have in BiGG, VMH, KEGG or MetaCyc, so a group may be only a fragment of its pathway.
Identifiers like nek:CGZ77_04935 are KEGG genes, often of other species, which seem to stand in for this genome's matching genes.

1. D-Glyceraldehyde:Nad+ Oxidoreductase (rxn32139_c), EC 1.2.1.3
   H2O + NAD + D-Glyceraldehyde → Glycerate + NADH + 2 H+  (cytosol)
   Genes: nek:CGZ77_04935

2. ATP:1,2-diacylglycerol 3-phosphotransferase (rxn06139_c), EC 2.7.1.107
   1,2-Diacyl-sn-glycerol + ATP ⇌ ADP + H+ + 1,2-diacyl-sn-glycerol 3-phosphate  (cytosol)
   Genes: nek:CGZ77_06600 or alr:DS731_10235

3. Monoacylglycerol Acylhydrolase (rxn15667_c), EC 3.1.1.23, 3.1.1.79
   Glyceride + H2O ⇌ Carboxylic acid + H+ + Glycerol  (cytosol)
   Genes: lis:LIL_12806